Transport [er, g] in Saccharomyces cerevisiae S288C
Subsystem of The Consensus Genome-Scale Metabolic Model of Yeast (hongzhonglu/digital_cell_course), a genome-scale metabolic model of Saccharomyces cerevisiae S288C. It holds 40 reactions.

- ceramide-2' (C24) [endoplasmic reticulum] <=> ceramide-2' (C24) [Golgi]. ceramide-2' (sphinganine:n-C24:0OH) transport, no gene assigned. PMID 12484746.
- ceramide-2' (C26) [endoplasmic reticulum] <=> ceramide-2' (C26) [Golgi]. ceramide-2' (sphinganine:n-C26:0OH) transport, no gene assigned. PMID 12484746.
- ceramide-3 (C24) [endoplasmic reticulum] <=> ceramide-3 (C24) [Golgi]. ceramide-3 (Phytosphingosine:n-C24:0OH) transport, no gene assigned. PMID 12484746.
- ceramide-3 (C26) [endoplasmic reticulum] <=> ceramide-3 (C26) [Golgi]. ceramide-3 (Phytosphingosine:n-C26:0OH) transport, no gene assigned. PMID 12484746.
- ceramide-1 (C24) [Golgi] <=> ceramide-1 (C24) [endoplasmic reticulum]. ceramide transport, no gene assigned. MetaNetX MNXR137412.
- ceramide-2 (C24) [Golgi] <=> ceramide-2 (C24) [endoplasmic reticulum]. ceramide transport, no gene assigned. MetaNetX MNXR137414.
- ceramide-4 (C24) [Golgi] <=> ceramide-4 (C24) [endoplasmic reticulum]. ceramide transport, no gene assigned.
- ceramide-1 (C26) [Golgi] <=> ceramide-1 (C26) [endoplasmic reticulum]. ceramide transport, no gene assigned. MetaNetX MNXR137413.
- ceramide-2 (C26) [Golgi] <=> ceramide-2 (C26) [endoplasmic reticulum]. ceramide transport, no gene assigned. MetaNetX MNXR137415.
- ceramide-4 (C26) [Golgi] <=> ceramide-4 (C26) [endoplasmic reticulum]. ceramide transport, no gene assigned.
- inositol-P-ceramide A (C24) [Golgi] <=> inositol-P-ceramide A (C24) [endoplasmic reticulum]. IPC transport, no gene assigned.
- inositol-P-ceramide B (C24) [Golgi] <=> inositol-P-ceramide B (C24) [endoplasmic reticulum]. IPC transport, no gene assigned.
- inositol-P-ceramide B' (C24) [Golgi] <=> inositol-P-ceramide B' (C24) [endoplasmic reticulum]. IPC transport, no gene assigned.
- inositol-P-ceramide C (C24) [Golgi] <=> inositol-P-ceramide C (C24) [endoplasmic reticulum]. IPC transport, no gene assigned.
- inositol-P-ceramide D (C24) [Golgi] <=> inositol-P-ceramide D (C24) [endoplasmic reticulum]. IPC transport, no gene assigned.
- inositol-P-ceramide A (C26) [Golgi] <=> inositol-P-ceramide A (C26) [endoplasmic reticulum]. IPC transport, no gene assigned.
- inositol-P-ceramide B (C26) [Golgi] <=> inositol-P-ceramide B (C26) [endoplasmic reticulum]. IPC transport, no gene assigned.
- inositol-P-ceramide B' (C26) [Golgi] <=> inositol-P-ceramide B' (C26) [endoplasmic reticulum]. IPC transport, no gene assigned.
- inositol-P-ceramide C (C26) [Golgi] <=> inositol-P-ceramide C (C26) [endoplasmic reticulum]. IPC transport, no gene assigned.
- inositol-P-ceramide D (C26) [Golgi] <=> inositol-P-ceramide D (C26) [endoplasmic reticulum]. IPC transport, no gene assigned.
- inositol phosphomannosylinositol phosphoceramide A (C24) [Golgi] <=> inositol phosphomannosylinositol phosphoceramide A (C24) [endoplasmic reticulum]. M(IP)2C transport, no gene assigned.
- inositol phosphomannosylinositol phosphoceramide B (C24) [Golgi] <=> inositol phosphomannosylinositol phosphoceramide B (C24) [endoplasmic reticulum]. M(IP)2C transport, no gene assigned.
- inositol phosphomannosylinositol phosphoceramide B' (C24) [Golgi] <=> inositol phosphomannosylinositol phosphoceramide B' (C24) [endoplasmic reticulum]. M(IP)2C transport, no gene assigned.
- inositol phosphomannosylinositol phosphoceramide C (C24) [Golgi] <=> inositol phosphomannosylinositol phosphoceramide C (C24) [endoplasmic reticulum]. M(IP)2C transport, no gene assigned.
- inositol phosphomannosylinositol phosphoceramide D (C24) [Golgi] <=> inositol phosphomannosylinositol phosphoceramide D (C24) [endoplasmic reticulum]. M(IP)2C transport, no gene assigned.
- inositol phosphomannosylinositol phosphoceramide A (C26) [Golgi] <=> inositol phosphomannosylinositol phosphoceramide A (C26) [endoplasmic reticulum]. M(IP)2C transport, no gene assigned.
- inositol phosphomannosylinositol phosphoceramide B (C26) [Golgi] <=> inositol phosphomannosylinositol phosphoceramide B (C26) [endoplasmic reticulum]. M(IP)2C transport, no gene assigned.
- inositol phosphomannosylinositol phosphoceramide B' (C26) [Golgi] <=> inositol phosphomannosylinositol phosphoceramide B' (C26) [endoplasmic reticulum]. M(IP)2C transport, no gene assigned.
- inositol phosphomannosylinositol phosphoceramide C (C26) [Golgi] <=> inositol phosphomannosylinositol phosphoceramide C (C26) [endoplasmic reticulum]. M(IP)2C transport, no gene assigned.
- inositol phosphomannosylinositol phosphoceramide D (C26) [Golgi] <=> inositol phosphomannosylinositol phosphoceramide D (C26) [endoplasmic reticulum]. M(IP)2C transport, no gene assigned.
- mannosylinositol phosphorylceramide A (C24) [Golgi] <=> mannosylinositol phosphorylceramide A (C24) [endoplasmic reticulum]. MIPC transport, no gene assigned.
- mannosylinositol phosphorylceramide B (C24) [Golgi] <=> mannosylinositol phosphorylceramide B (C24) [endoplasmic reticulum]. MIPC transport, no gene assigned.
- mannosylinositol phosphorylceramide B' (C24) [Golgi] <=> mannosylinositol phosphorylceramide B' (C24) [endoplasmic reticulum]. MIPC transport, no gene assigned.
- mannosylinositol phosphorylceramide C (C24) [Golgi] <=> mannosylinositol phosphorylceramide C (C24) [endoplasmic reticulum]. MIPC transport, no gene assigned.
- mannosylinositol phosphorylceramide D (C24) [Golgi] <=> mannosylinositol phosphorylceramide D (C24) [endoplasmic reticulum]. MIPC transport, no gene assigned.
- mannosylinositol phosphorylceramide A (C26) [Golgi] <=> mannosylinositol phosphorylceramide A (C26) [endoplasmic reticulum]. MIPC transport, no gene assigned.
- mannosylinositol phosphorylceramide B (C26) [Golgi] <=> mannosylinositol phosphorylceramide B (C26) [endoplasmic reticulum]. MIPC transport, no gene assigned.
- mannosylinositol phosphorylceramide B' (C26) [Golgi] <=> mannosylinositol phosphorylceramide B' (C26) [endoplasmic reticulum]. MIPC transport, no gene assigned.
- mannosylinositol phosphorylceramide C (C26) [Golgi] <=> mannosylinositol phosphorylceramide C (C26) [endoplasmic reticulum]. MIPC transport, no gene assigned.
- mannosylinositol phosphorylceramide D (C26) [Golgi] <=> mannosylinositol phosphorylceramide D (C26) [endoplasmic reticulum]. MIPC transport, no gene assigned.